A KEGG organism pathway
Organism: Novosphingobium sp. ES2-1 (Prokaryotes > Bacteria > Alphaproteobacteria > Novosphingobium)
Projected from a reference pathway through KEGG orthologs, so not all of it need apply to this organism.
Only part of this genome's gene assignments is listed here.

[Genes]
* IM701_03190: serine acetyltransferase [K00640; EC 2.3.1.30]

The pathway described above: Exopolysaccharide biosynthesis - Novosphingobium sp. ES2-1
KEGG pathway novo00543
Class: Metabolism > Glycan biosynthesis and metabolism
